Phenylalanine, tyrosine and tryptophan biosynthesis in Homo sapiens
Subsystem of MDAMB_231 (SysBioChalmers/EnzymeConstrained_humanModels), a genome-scale metabolic model of Homo sapiens. It holds 74 reactions and 56 genes.

- O2 + tryptophan => L-formylkynurenine in the cytosol. HMR_4214 (EC 1.13.11.11, 1.13.11.52), encoded by IDO1. PMID 10564724, 446865, 7514170.
- H2O + L-formylkynurenine => formate + H+ + kynurenine in the cytosol. HMR_4216 (EC 3.5.1.49, 3.5.1.9), encoded by AFMID.
- 4-hydroxy-2-quinolinecarboxylic acid + glutamate + H2O <=> AKG + kynurenine in the cytosol. HMR_4222 (EC 2.6.1.7), encoded by AADAT or KYAT3 or KYAT1. PMID 10756023.
- 3-hydroxy-L-kynurenine + AKG => 4-(2-amino-3-hydroxyphenyl)-2,4-dioxobutanoate + glutamate in the cytosol. HMR_4244 (EC 2.6.1.7), encoded by AADAT or KYAT3 or KYAT1. PMID 1017797.
- 3-hydroxy-L-kynurenine + AKG <=> glutamate + H2O + xanthurenate in the cytosol. HMR_4246 (EC 2.6.1.7), encoded by AADAT or KYAT3 or KYAT1. PMID 10559215, 8908429.
- AKG + phenylalanine <=> glutamate + phenylpyruvate in the cytosol. HMR_6725 (EC 2.6.1.1, 2.6.1.5, 2.6.1.57), encoded by GOT1 or GOT2.
- AKG + tyrosine => 4-hydroxyphenylpyruvate + glutamate in the cytosol. HMR_6768 (EC 2.6.1.1, 2.6.1.5, 2.6.1.57), encoded by GOT1 or GOT2. PMID 15865, 3207426, 4396841, 7719646, 7999802.
- H2O + kynurenine => alanine + anthranilate + H+ in the cytosol. HMR_4224 (EC 3.7.1.3), encoded by KYNU. PMID 12850267, 2243296, 2732805, 377059, 501446, 6027578, 6466295.
- H2O + L-formylkynurenine => alanine + formylanthranilate + H+ in the cytosol. HMR_4218 (EC 3.7.1.3), encoded by KYNU. PMID 11354681, 162555, 17334708, 1772066.
- formylanthranilate + H2O => anthranilate + formate + H+ in the cytosol. HMR_4219 (EC 3.5.1.9), encoded by AFMID. PMID 4140137, 4190298.
- 3-hydroxy-L-kynurenine + H2O => 3-hydroxyanthranilate + alanine in the cytosol. HMR_4225 (EC 3.7.1.3), encoded by KYNU.
- glutaryl-CoA + H+ + ubiquinone => CO2 + crotonyl-CoA + ubiquinol in the mitochondria. HMR_4242 (EC 1.3.8.6), encoded by GCDH. PMID 3081514.
- FAD + glutaryl-CoA + H+ => CO2 + crotonyl-CoA + FADH2 in the mitochondria. HMR_4243 (EC 1.3.8.6), encoded by GCDH.
- H2O + O2 + tryptamine => H+ + H2O2 + indole-3-acetaldehyde + NH3 in the cytosol. HMR_6713 (EC 1.4.3.4, 1.4.3.22), encoded by MAOB or MAOA.
- H2O + indole-3-acetaldehyde + NAD+ => 2 H+ + indoleacetate + NADH in the cytosol. HMR_6714 (EC 1.2.1.3), encoded by ALDH3A2 or ALDH2 or ALDH1B1 or ALDH9A1 or ALDH7A1.
- indoleacetate + SAM => methyl-indole-3-acetate + SAH in the cytosol. HMR_6715 (EC 2.1.1.6), encoded by COMT or LRRC51 or TOMT. PMID 8527006.
- 5-hydroxy-L-tryptophan + O2 => 5-hydroxy-N-formylkynurenine in the cytosol. HMR_6716 (EC 1.13.11.52), encoded by IDO1.
- 5-hydroxy-N-formylkynurenine + H2O => 5-hydroxykynurenine + formate + H+ in the cytosol. HMR_6717 (EC 3.5.1.9), encoded by AFMID.
- 5-hydroxykynurenine + H+ => 5-hydroxykynurenamine + CO2 in the cytosol. HMR_6718 (EC 4.1.1.28), encoded by DDC.
- 5-hydroxykynurenamine + O2 => 4,6-dihydroxyquinoline + H+ + H2O2 + NH3 in the cytosol. HMR_6719 (EC 1.4.3.4), encoded by MAOB or MAOA.
- H2O + salsolinol <=> acetaldehyde + dopamine in the cytosol. HMR_6734, no gene assigned. PMID 8891913, 10556560.
- ascorbate + dopamine + H+ + O2 => dehydroascorbic acid + H2O + noradrenaline in the cytosol. HMR_6741 (EC 1.14.17.1), encoded by DBH.
- noradrenaline + SAM => H+ + normetanephrine + SAH in the cytosol. HMR_6750 (EC 2.1.1.6), encoded by COMT or LRRC51 or TOMT.
- H2O + normetanephrine + O2 => 3-methoxy-4-hydroxyphenylglycolaldehyde + H+ + H2O2 + NH3 in the cytosol. HMR_6751 (EC 1.4.3.4), encoded by MAOB or MAOA.
- 3-methoxy-4-hydroxyphenylglycolaldehyde + H2O + NAD+ => 2 H+ + NADH + vanillylmandelate in the cytosol. HMR_6748 (EC 1.2.1.5), encoded by ALDH3B1 or ALDH3A1 or ALDH1A3. PMID 17379813, 18621017.
- 3,4-dihydroxymandelate + SAM <=> H+ + SAH + vanillylmandelate in the cytosol. Catechol O-Methyltransferase (EC 2.1.1.6), encoded by COMT or LRRC51 or TOMT.
- 3-methoxy-4-hydroxyphenylglycolaldehyde + H2O + NADP+ => 2 H+ + NADPH + vanillylmandelate in the cytosol. HMR_6749 (EC 1.2.1.5), encoded by ALDH3B1 or ALDH3A1 or ALDH1A3. PMID 17379813, 18621017.
- H2O + noradrenaline + O2 => 3,4-dihydroxymandelaldehyde + H+ + H2O2 + NH3 in the cytosol. HMR_6752 (EC 1.4.3.4), encoded by MAOB or MAOA.
- 3,4-dihydroxymandelaldehyde + H2O + NAD+ => 3,4-dihydroxymandelate + 2 H+ + NADH in the cytosol. HMR_6753 (EC 1.2.1.5), encoded by ALDH3B1 or ALDH3A1 or ALDH1A3. PMID 10424772, 11958479, 3466164.
- 3,4-dihydroxymandelaldehyde + H2O + NADP+ => 3,4-dihydroxymandelate + 2 H+ + NADPH in the cytosol. HMR_6754 (EC 1.2.1.5), encoded by ALDH3B1 or ALDH3A1 or ALDH1A3. PMID 11790142, 12604221.
- 3,4-dihydroxymandelaldehyde + H+ + NADH <=> 3,4-dihydroxyphenylethyleneglycol + NAD+ in the cytosol. HMR_6756 (EC 1.1.1.1), encoded by ADH5.
- dopamine + H2O + O2 => 3,4-dihydroxyphenylacetaldehyde + H+ + H2O2 + NH3 in the cytosol. HMR_6758 (EC 1.4.3.4, 1.4.3.6, 1.4.3.21, 1.4.3.22), encoded by MAOB or AOC2 or MAOA.
- 3,4-dihydroxyphenylacetaldehyde + H2O + NAD+ => 3,4-dihydroxyphenylacetate + 2 H+ + NADH in the cytosol. HMR_6760 (EC 1.2.1.5), encoded by ALDH3B1 or ALDH3A1 or ALDH1A3.
- 3,4-dihydroxyphenylacetate + SAM => H+ + homovanillate + SAH in the cytosol. HMR_6762 (EC 2.1.1.6), encoded by COMT or LRRC51 or TOMT.
- 3,4-dihydroxyphenylacetaldehyde + H2O + NADP+ => 3,4-dihydroxyphenylacetate + 2 H+ + NADPH in the cytosol. HMR_6761 (EC 1.2.1.5), encoded by ALDH3B1 or ALDH3A1 or ALDH1A3.
- dopamine + SAM => 3-methoxytyramine + H+ + SAH in the cytosol. HMR_6763 (EC 2.1.1.6), encoded by COMT or LRRC51 or TOMT.
- 3-methoxytyramine + H2O + O2 => 3-methoxy-4-hydroxyphenylacetaldehyde + H+ + H2O2 + NH3 in the cytosol. HMR_6764 (EC 1.4.3.4), encoded by MAOB or MAOA.
- 3-methoxy-4-hydroxyphenylacetaldehyde + H2O + NAD+ => 2 H+ + homovanillate + NADH in the cytosol. HMR_6766 (EC 1.2.1.5), encoded by ALDH3B1 or ALDH3A1 or ALDH1A3. PMID 17379813, 18621017.
- 3-methoxy-4-hydroxyphenylacetaldehyde + H2O + NADP+ => 2 H+ + homovanillate + NADPH in the cytosol. HMR_6767 (EC 1.2.1.5), encoded by ALDH3B1 or ALDH3A1 or ALDH1A3. PMID 1898068.
- dopamine + H2O2 <=> dopamine-O-quinone + 2 H2O in the cytosol. HMR_6808 (EC 1.11.1.7), encoded by PRDX6 or PXDN. PMID 9164836.
- 5-S-glutathionyl-dopamine <=> dopamine-O-quinone + GSH in the cytosol. HMR_6811 (EC 2.5.1.18), encoded by MGST1 or GSTP1 or MGST2 or GSTT2 or GSTZ1 or GSTT2B or GSTM1 or GSTM3 or MGST3 or GSTO1 or GSTM4 or GSTA4 or GSTK1 or GSTM2. PMID 9164836, 10903891.
- dopaminochrome + 2 H+ + H2O <=> dopamine-O-quinone + H2O2 in the cytosol. HMR_6813 (EC 1.11.1.7, 1.11.1.8, 1.11.2.2), encoded by PRDX6.
- 5-S-glutathionyl-aminochrome reduced <=> dopaminochrome + GSH in the cytosol. HMR_6815 (EC 2.5.1.18), encoded by MGST1 or GSTP1 or MGST2 or GSTT2 or GSTZ1 or GSTT2B or GSTM1 or GSTM3 or MGST3 or GSTO1 or GSTM4 or GSTA4 or GSTK1 or GSTM2. PMID 9503014, 8307579, 9480897, 2034681, 2345169, 8276420, 8473333, 1885604, 7587384, 8617495, 7789971, 9396740, 9417084, 8703034, 9278457, 10783391, 12618591, 12042665, 12720545, 14742434.
- dopaminochrome + H+ + NADPH <=> leukoaminochrome + NADP+ in the cytosol. HMR_6817 (EC 1.6.5.5), encoded by CRYZ. PMID 9164836.
- 5-S-glutathionyl-L-dopa <=> GSH + L-dopaquinone in the cytosol. HMR_6883 (EC 2.5.1.18), encoded by MGST1 or GSTP1 or MGST2 or GSTT2 or GSTZ1 or GSTT2B or GSTM1 or GSTM3 or MGST3 or GSTO1 or GSTM4 or GSTA4 or GSTK1 or GSTM2. PMID 10903891.
- 2-carboxy-2,3-dihydro-5,6-dihydroxyindole + L-dopaquinone <=> L-dopa + L-dopachrome in the cytosol. HMR 6876, no gene assigned. PMID 11744399.
- L-dopa + SAM => 3-O-methyldopa + H+ + SAH in the cytosol. HMR_6730 (EC 2.1.1.6), encoded by COMT or LRRC51 or TOMT. PMID 12075857.
- salsolinol + SAM => H+ + N-methylsalsolinol + SAH in the cytosol. HMR_6736 (EC 2.1.1.6), encoded by COMT or LRRC51 or TOMT. PMID 10556560, 8891913.
- adrenaline + H2O + O2 => 3,4-dihydroxymandelaldehyde + H2O2 + methylamine in the cytosol. HMR_6745 (EC 1.4.3.4), encoded by MAOB or MAOA.
- adrenaline + SAM => H+ + L-metanephrine + SAH in the cytosol. HMR_6746 (EC 2.1.1.6), encoded by COMT or LRRC51 or TOMT.
- H2O + L-metanephrine + O2 => 3-methoxy-4-hydroxyphenylglycolaldehyde + H2O2 + methylamine in the cytosol. L-Metanephrine:Oxygen Oxidoreductase (Deaminating) (Flavin-Containing) (EC 1.4.3.4), encoded by MAOB or MAOA.
- homogentisate + O2 => 4-maleylacetoacetate + H+ in the cytosol. HMR_6774 (EC 1.13.11.5), encoded by HGD. PMID 7705358, 9244427.
- 4-maleylacetoacetate => fumarylacetoacetate in the cytosol. HMR_6776 (EC 5.2.1.2), encoded by GSTZ1.
- fumarylacetoacetate + H2O => acetoacetate + fumarate + H+ in the cytosol. HMR_6778 (EC 3.7.1.2), encoded by FAH. PMID 8364576.
- SAM + tyramine => H+ + N-methyltyramine + SAH in the cytosol. HMR_6788 (EC 2.1.1.49, 2.1.1.6), encoded by COMT or LRRC51 or TOMT. PMID 9813302, 10552930.
- H2O + O2 + tyramine => 4-hydroxyphenylacetaldehyde + H+ + H2O2 + NH3 in the cytosol. HMR_6789 (EC 1.4.3.4, 1.4.3.21), encoded by MAOB or AOC2 or MAOA.
- 4-hydroxyphenylacetaldehyde + H2O + NAD+ => 4-hydroxyphenylacetate + 2 H+ + NADH in the cytosol. HMR_6790 (EC 1.2.1.5), encoded by ALDH3B1 or ALDH3A1 or ALDH1A3.
- 4-hydroxyphenylacetaldehyde + H2O + NADP+ => 4-hydroxyphenylacetate + 2 H+ + NADPH in the cytosol. HMR_6791 (EC 1.2.1.5), encoded by ALDH3B1 or ALDH3A1 or ALDH1A3.
- 3,5,3-triiodothyronine-4-sulfate + H2O => H+ + reverse triiodthyronine + sulfate in the cytosol. Steryl-Sulfatase (EC 3.1.6.2), encoded by STS. PMID 3988241, 8767510, 2765556, 7263841, 11861502.
- 3,3-diiodo-L-thyronine + iodide + NADP+ <=> NADPH + reverse triiodthyronine in the cytosol. Thyroxine 5'-Deiodinase (EC 1.97.1.10), encoded by DIO2.
- 3,5-diiodo-L-thyronine + NADPH <=> 3-monoiodo-L-thyronine + iodide + NADP+ in the endoplasmic reticulum. HMR_6849 (EC 1.97.1.10), encoded by DIO2.
- 3,3-diiodo-L-thyronine + iodide + NADP+ <=> NADPH + triiodothyronine in the endoplasmic reticulum. HMR_6827 (EC 1.97.1.10, 1.97.1.11), encoded by DIO2.
- 3,5-diiodo-L-thyronine + iodide + NADP+ <=> NADPH + triiodothyronine in the endoplasmic reticulum. HMR_6841 (EC 1.97.1.10), encoded by DIO2.
- iodide + NADP+ + triiodothyronine <=> NADPH + thyroxine in the endoplasmic reticulum. HMR_6855 (EC 1.97.1.10), encoded by DIO2.
- 3,3-diiodo-L-thyronine + iodide + NADP+ <=> NADPH + reverse triiodthyronine in the endoplasmic reticulum. HMR_6835 (EC 1.97.1.10), encoded by DIO2.
- O2 + phenylalanine => 2-phenylacetamide + CO2 + H2O in the cytosol. L-Phenylalanine:Oxygen Oxidoreductase (Decarboxylating) (EC 1.11.1.7), encoded by PRDX6 or PXDN.
- 3,3-diiodo-L-thyronine + iodide + NADP+ <=> NADPH + triiodothyronine in the cytosol. Thyroxine 5'-Deiodinase (EC 1.97.1.10, 1.97.1.11), encoded by DIO2.
- iodide + NADP+ + triiodothyronine <=> NADPH + thyroxine in the cytosol. L-Thyroxine Iodohydrolase (Reducing) (EC 1.97.1.10), encoded by DIO2.
- 3,3-diiodo-L-thyronine + PAPS => 3,3-diiodo-L-thyronine-4-O-sulfate + H+ + PAP in the cytosol. HMR_6829 (EC 2.8.2.-), encoded by NDST1 or UST or CHST10 or HS6ST1 or CHST7 or HS2ST1 or NDST2 or CHST2. PMID 10199779, 9463486, 8767510, 11397879, 12039030.
- 3,3-diiodo-L-thyronine-4-O-sulfate + H2O => 3,3-diiodo-L-thyronine + H+ + sulfate in the cytosol. HMR_6831 (EC 3.1.6.2), encoded by STS. PMID 8767510, 2765556, 7263841, 11861502, 3988241.
- 3,5-diiodo-L-thyronine + PAPS => 3,5-diiodo-L-thyronine-4-O-sulfate + H+ + PAP in the cytosol. HMR 6844 (EC 2.8.2.-), encoded by SULT1C2. PMID 10199779, 9463486, 8767510, 11397879, 12039030.
- 3,5-diiodo-L-thyronine-4-O-sulfate + H2O => 3,5-diiodo-L-thyronine + H+ + sulfate in the cytosol. HMR_6845 (EC 3.1.6.2), encoded by STS. PMID 3988241, 8767510, 2765556, 7263841, 11861502.
- 3-monoiodo-L-thyronine + PAPS => 3-monoiodo-L-thyronine-4-O-sulfate + H+ + PAP in the cytosol. HMR 6850 (EC 2.8.2.-), encoded by SULT1C2. PMID 10199779, 9463486, 8767510, 11397879, 12039030.
- 3-monoiodo-L-thyronine-4-O-sulfate + H2O => 3-monoiodo-L-thyronine + H+ + sulfate in the cytosol. HMR_6851 (EC 3.1.6.2), encoded by STS. PMID 3988241, 8767510, 2765556, 7263841, 11861502.